One subsystem of 1318.0 (lanl/friendlyNets), a genome-scale metabolic model of Streptococcus parasanguinis: 3 reactions and 4 genes.
The model file names no subsystems; reactions are grouped by the subsystem or pathway that their identifiers have in BiGG, VMH, KEGG or MetaCyc, so a group may be only a fragment of its pathway.

- Cys-Gly + H2O ⇌ Glycine + L-Cysteine in the cytosol. L-cysteinylglycine dipeptidase (EC 3.4.11.1, 3.4.11.2, 3.4.11.23), encoded by WP_061455592.1 or WP_061454949.1.
- 2 GSH + H2O2 → Oxidized glutathione + 2 H2O in the cytosol. Glutathione:hydrogen-peroxide oxidoreductase (EC 1.11.1.9), encoded by WP_003014860.1.
- NADP + 2 GSH ⇌ NADPH + H+ + Oxidized glutathione in the cytosol. glutathione:NADP+ oxidoreductase (EC 1.6.4.2, 1.8.1.7), encoded by WP_014713634.1.

Subsystem: Glutathione metabolism